bigg_universe (cdanielmachado/carveme): Transport, cytosol
Organism: an organism or community that the file does not name
11 reactions.
The model file names no subsystems; reactions are grouped by the subsystem or pathway that their identifiers have in BiGG, VMH, KEGG or MetaCyc, so a group may be only a fragment of its pathway.

1. ACHMS transport
   O Acetyl L homoserine C6H11NO4 [mitochondria] ⇌ O Acetyl L homoserine C6H11NO4 [cytosol]

2. AHCYS transport
   S-Adenosyl-L-homocysteine [chloroplast] ⇌ S-Adenosyl-L-homocysteine [cytosol]

3. CO transport via diffusion from the chloroplast to the cytosol
   Carbon monoxide [chloroplast] ⇌ Carbon monoxide [cytosol]

4. Cyanate transport
   Cyanate [extracellular space] ⇌ Cyanate [cytosol]

5. 5"-Deoxyadenosine transport from the mitochondria to the cytosol
   5'-Deoxyadenosine [mitochondria] ⇌ 5'-Deoxyadenosine [cytosol]

6. Formate transport
   Formate [chloroplast] ⇌ Formate [cytosol]

7. Glucose transport via diffusion (vacuole [peroxisome] to cytosol)
   D-Glucose [peroxisome/glyoxysome] ⇌ D-Glucose [cytosol]

8. D-Lactate transport
   D-Lactate [extracellular space] ⇌ D-Lactate [cytosol]

9. Lipoamide transport from the mitochondria to the cytosol
   Lipoamide [mitochondria] ⇌ Lipoamide [cytosol]

10. NADP Transport from mitochondria to cytosol
   Nicotinamide adenine dinucleotide phosphate [mitochondria] ⇌ Nicotinamide adenine dinucleotide phosphate [cytosol]

11. Coproporphyrinogen III transport from the chloroplast to the cytosol
   O-Phospho-L-homoserine [chloroplast] ⇌ O-Phospho-L-homoserine [cytosol]